Vitamin B12 metabolism in Escherichia coli PA7
Subsystem of AGORA2 Escherichia coli PA7, a genome-scale metabolic model of Escherichia coli PA7, version 2.01. It holds 20 reactions and 13 genes.

1. adenosylcobinamide-phosphate synthase, EC 6.3.1.10
   adenosyl-cobyric acid + 1-Aminopropan-2-ol + ATP -> Adenosyl cobinamide + ADP + H+ + phosphate  (cytosol)
   Genes: 1005491.3.2461.peg

2. Adenosyl cobinamide kinase, EC 2.7.1.156
   Adenosyl cobinamide + ATP -> Adenosyl cobinamide phosphate + ADP + H+  (cytosol)
   Genes: ECPA7_RS09825

3. Adenosyl cobinamide phosphate guanyltransferase, EC 2.7.1.156
   Adenosyl cobinamide phosphate + GTP + H+ -> Adenosine-GDP-cobinamide + Diphosphate  (cytosol)
   Genes: 1005491.3.3845_35.peg

4. Adenosylcobalamin 5-phosphate synthase, EC 3.1.3.73
   Adenosine-GDP-cobinamide + N1-(alpha-D-ribosyl)-5,6-dimethylbenzimidazole -> Adenosylcobalamin + GMP + H+  (cytosol)
   Genes: 1005491.3.3844_37.peg

5. cob(I)alamin adenosyltransferase, EC 2.5.1.17
   ATP + Cob(I)alamin + H+ <-> Adenosylcobalamin + triphosphate(5-)  (cytosol)

6. Cobinamide adenyltransferase, EC 2.5.1.17
   ATP + Cobinamide + H+ <-> Adenosyl cobinamide + triphosphate(5-)  (cytosol)
   Genes: ECPA7_RS14105 or ECPA7_RS19115

7. Adenosyl cobinamide kinase (GTP), EC 2.7.1.156
   Adenosyl cobinamide + GTP -> Adenosyl cobinamide phosphate + GDP + H+  (cytosol)
   Genes: ECPA7_RS09825

8. adenosylcobinamide-phosphate synthase, EC 6.3.1.10
   adenosyl-cobyric acid + D-1-Aminopropan-2-ol O-phosphate + ATP -> Adenosyl cobinamide phosphate + ADP + H+ + phosphate  (cytosol)
   Genes: 1005491.3.2461.peg

9. precorrin-4 C11-methyltransferase, EC 2.1.1.133
   S-Adenosyl-L-methionine + cobalt-precorrin 4 -> S-Adenosyl-L-homocysteine + cobalt-precorrin 5 + H+  (cytosol)

10. S adenosyl L methionine precorrin 1 C methyltransferase
   S-Adenosyl-L-methionine + Precorrin 1 <-> S-Adenosyl-L-homocysteine + dihydrosirohydrochlorin  (cytosol)
   Genes: ECPA7_RS02640

11. S adenosyl L methionine uroporphyrinogen III C methyltransferase
   S-Adenosyl-L-methionine + Uroporphyrinogen III <-> S-Adenosyl-L-homocysteine + H+ + Precorrin 1  (cytosol)
   Genes: ECPA7_RS02640

12. sirohydrochlorin dehydrogenase (NAD), EC 1.3.1.76, 2.1.1.107
   dihydrosirohydrochlorin + NAD+ -> H+ + NADH + sirohydrochlorin  (cytosol)
   Genes: 1005491.3.5426_1.peg or 1005491.3.5426_1.peg

13. sirohydrochlorin ferrochelatase, EC 2.1.1.107, 1.3.1.76, 4.99.1.4
   Fe2+ + sirohydrochlorin -> 3 H+ + Siroheme  (cytosol)
   Genes: ECPA7_RS02640

14. precorrin-5 C1-methyltransferase, EC 2.1.1.-
   S-Adenosyl-L-methionine + cobalt-precorrin 5 + H2O -> Acetaldehyde + S-Adenosyl-L-homocysteine + cobalt-precorrin 6 + H+  (cytosol)

15. Oxygen Independent coproporphyrinogen-III oxidase, EC 1.3.99.22
   2 S-Adenosyl-L-methionine + Coproporphyrinogen III -> 2 CO2 + 2 5-Deoxyadenosine + 2 L-methionine + Protoporphyrinogen IX  (cytosol)
   Genes: ECPA7_RS26335

16. protoporphyrinogen oxidase (anaerobic), EC 1.3.3.4
   3 Fumarate + Protoporphyrinogen IX -> Protoporphyrin + 3 Succinate  (cytosol)
   Genes: ECPA7_RS00210

17. cob(II)yrinic acid a,c-diamide reductase, EC 1.16.8.1
   2 Cob(II)yrinate a,c diamide + NADH -> 2 Cob(I)yrinate a,c diamide + H+ + NAD+  (cytosol)

18. cob(I)yrinic acid a,c-diamide adenosyltransferase, EC 2.5.1.17
   ATP + Cob(I)yrinate a,c diamide + H+ -> Adenosyl cobyrinate diamide + triphosphate(5-)  (cytosol)
   Genes: 1005491.3.1671_31.peg or 1005491.3.2859_31.peg

19. L threonine kinase, EC 2.7.1.177
   ATP + L-threonine -> ADP + H+ + L-Threonine O-3-phosphate  (cytosol)

20. alpha-ribazole 5-phosphate phosphatase, EC 3.1.3.-
   N1-(5-Phospho-alpha-D-ribosyl)-5,6-dimethylbenzimidazole + H2O -> phosphate + N1-(alpha-D-ribosyl)-5,6-dimethylbenzimidazole  (cytosol)
   Genes: ECPA7_RS19510